# Cardiolipin Biosynthesis CL(14:0/16:1(9Z)/18:1(9Z)/22:1(9Z)) (PW009210)

Organism: Saccharomyces cerevisiae S288C
Source: YMDB

## Proteins
Probable 1-acyl-sn-glycerol-3-phosphate acyltransferase (SLC1, YDL052C, P33333); Glycerol-3-phosphate O-acyltransferase 1 (GPT1, YBL011W, P32784); Glycerol-3-phosphate O-acyltransferase 2 (GPT2, YKR067W, P36148); Lysophospholipid acyltransferase (ALE1, YOR175C, Q08548); CDP-diacylglycerol--glycerol-3-phosphate 3-phosphatidyltransferase (PGS1, YCL004W, P25578); Phosphatidate cytidylyltransferase (CDS1, YBR029C, P38221); Cardiolipin synthase (CRD1, YDL142C, Q07560); Lipase 5 (TGL5, YOR081C, Q12043); Lipase 4 (TGL4, YKR089C, P36165); Phosphatidylglycerophosphatase GEP4, mitochondrial (GEP4, YHR100C, P38812); Taz1p (N1NWI7); Cld1p (N1P9W4); Mitochondrial distribution and morphology protein 35 (MDM35, YKL053C-A, O60200); Mitochondrial distribution and morphology protein 10 (MDM10, YAL010C, P18409); Maintenance of mitochondrial morphology protein 1 (MMM1, YLL006W, P41800); Mitochondrial distribution and morphology protein 34 (MDM34, YGL219C, P53083); Phosphatidate cytidylyltransferase, mitochondrial (TAM41, YGR046W, P53230); Protein UPS1, mitochondrial (UPS1, YLR193C, Q05776); Lysophosphatidic acid:oleoyl-CoA acyltransferase 1 (LOA1, YPR139C, Q06508); Mitochondrial distribution and morphology protein 12 (MDM12, YOL009C, Q92328)

## Metabolites
Coenzyme A; Glycerol 3-phosphate; Pyrophosphate; LPA(16:0/0:0); Cytidine triphosphate; Palmityl-CoA; Dihydroxyacetone phosphate; Cytidine monophosphate; NADPH; NADP; hexadec-2-enoyl-CoA; palmitoyl-CoA; hydron; water; phosphate; PA(14:0/16:1(9Z)); PA(16:0/16:1(9Z)); CL(14:0/16:1(9Z)/18:1(9Z)/22:1(9Z)); 1-MLCL(0:0/16:0/16:0/16:0); 2-MLCL(16:0/16:0/16:0/0:0); CDP-DG(14:0/16:1(9Z)); CDP-DG(18:1(9Z)/22:1(9Z)); PGP(14:0/16:1(9Z)); PG(14:0/16:1(9Z)); Glycerone phosphate

## Reactions of these enzymes among the pathway's metabolites
1. PA(14:0/16:1(9Z)) + Hydrogen Ion + Cytidine triphosphate => Pyrophosphate + CDP-DG(14:0/16:1(9Z)); enzyme: Phosphatidate cytidylyltransferase (CDS1), Phosphatidate cytidylyltransferase, mitochondrial (TAM41)
2. CDP-DG(14:0/16:1(9Z)) + Glycerol 3-phosphate => PGP(14:0/16:1(9Z)) + Hydrogen Ion + Cytidine monophosphate; enzyme: CDP-diacylglycerol--glycerol-3-phosphate 3-phosphatidyltransferase (PGS1)
3. PGP(14:0/16:1(9Z)) + Water => Phosphate + PG(14:0/16:1(9Z)); enzyme: Phosphatidylglycerophosphatase GEP4, mitochondrial (GEP4)
4. PG(14:0/16:1(9Z)) + CDP-DG(18:1(9Z)/22:1(9Z)) => Cytidine monophosphate + Hydrogen Ion + CL(14:0/16:1(9Z)/18:1(9Z)/22:1(9Z)); enzyme: Cardiolipin synthase (CRD1)
5. CL(14:0/16:1(9Z)/18:1(9Z)/22:1(9Z)) => 1-MLCL(0:0/16:0/16:0/16:0); enzyme: Cld1p (N1P9W4)
6. 2-MLCL(16:0/16:0/16:0/0:0) => CL(14:0/16:1(9Z)/18:1(9Z)/22:1(9Z)); enzyme: Taz1p (N1NWI7)